Oliveira2022 - GSM Model of the Xylella fastidiosa’s_iMS508 (dfasasfa/Xyllela-ecModel-from-GECKO): Exopolysaccharide Biosynthesis
Organism: an organism or community that the file does not name
7 reactions and 9 genes.

reaction | equation | compartment | EC | gene rule | PMID
Acetyl-CoA+EPS4=>FastidianGum+CoA+Undecaprenyldiphosphate | EPS4 + Acetyl-CoA -> Fastidian Gum + CoA + di-trans,poly-cis-Undecaprenyl diphosphate | cytoplasm | - | B9J09_RS03195 | -
UDP-Glucose+Undecaprenyldiphosphate=>EPS1+UMP | di-trans,poly-cis-Undecaprenyl diphosphate + UDP-glucose -> EPS1 + UMP | cytoplasm | - | B9J09_RS03185 | -
UDP-Glucose+EPS1=>UDP+EPS2 | EPS1 + UDP-glucose -> UDP + EPS2 | cytoplasm | - | B9J09_RS03220 | -
GDP-Mannose+EPS2=>EPS3+GDP | GDP-mannose + EPS2 -> EPS3 + GDP | cytoplasm | - | B9J09_RS03200 | -
UDP-Glucuronate+EPS3=>EPS4+UDP | UDP-glucuronate + EPS3 -> UDP + EPS4 | cytoplasm | - | B9J09_RS03215 | -
FastidianGum(cytop)=>FastidianGum(perip) | Fastidian Gum [cytoplasm] -> Fastidian Gum [periplasm] | several | - | B9J09_RS03190 and B9J09_RS03180 and B9J09_RS03210 | -
FastidianGum(perip)=>FastidianGum(extr) | Fastidian Gum [periplasm] -> Fastidian Gum [extracellular] | several | - | B9J09_RS03175 | -

Genes: B9J09_RS03195, B9J09_RS03190, B9J09_RS03180, B9J09_RS03210, B9J09_RS03175, B9J09_RS03220, B9J09_RS03185, B9J09_RS03200, B9J09_RS03215